Alternate Carbon Metabolism in Anaerobacillus macyae DSM 16346
Subsystem of EMBL GEMs Anaerobacillus macyae DSM 16346, a genome-scale metabolic model of Anaerobacillus macyae DSM 16346. It holds 79 reactions and 77 genes.
The model file names no subsystems; reactions are grouped by the subsystem or pathway that their identifiers have in BiGG, VMH, KEGG or MetaCyc, so a group may be only a fragment of its pathway.

1. S-Propane-1,2-diol facilitated transport
   (S)-Propane-1,2-diol [extracellular space] ⇌ (S)-Propane-1,2-diol [cytosol]

2. Lacaldehyde reductase (S-propane-1,2-diol forming), EC 1.1.1.77
   H+ + L-Lactaldehyde + NADH ⇌ (S)-Propane-1,2-diol + NAD+  (cytosol)
   Genes: PQ475_RS05680 or PQ475_RS16505

3. 2-dehydro-D-gluconate reductase (NADH)
   H+ + NADH + 2-Dehydro-D-gluconate → D-Gluconate + NAD+  (cytosol)
   Genes: PQ475_RS19215

4. 5-dehydro-D-gluconate reductase, EC 1.1.1.69
   5-Dehydro-D-gluconate + H+ + NADPH ⇌ D-Gluconate + NADP+  (cytosol)
   Genes: PQ475_RS11755 or PQ475_RS09905

5. Gluconokinase, EC 2.7.1.12
   ATP + D-Gluconate → 6-Phospho-D-gluconate + ADP + H+  (cytosol)
   Genes: gntK

6. 2-dehydro-D-gluconate reductase (NADPH), EC 1.1.1.215
   H+ + NADPH + 2-Dehydro-D-gluconate → D-Gluconate + NADP+  (cytosol)
   Genes: PQ475_RS19215

7. Adenosine hydrolase, EC 3.2.2.8
   Adenosine + H2O → Adenine + D-Ribose  (cytosol)
   Genes: PQ475_RS15575

8. Ribokinase, EC 2.7.1.15
   ATP + D-Ribose → ADP + H+ + Alpha-D-Ribose 5-phosphate  (cytosol)
   Genes: rbsK

9. Phosphopentomutase, EC 5.4.2, 5.4.2.2, 5.4.2.7
   Alpha-D-Ribose 1-phosphate ⇌ Alpha-D-Ribose 5-phosphate  (cytosol)
   Genes: deoB

10. Ribose 5-phosphate phosphatase
   H2O + Alpha-D-Ribose 5-phosphate → Phosphate + D-Ribose  (cytosol)
   Genes: PQ475_RS10640 or WP_048310527.1

11. Alcohol dehydrogenase (glycerol), EC 1.1.1.72
   D-Glyceraldehyde + H+ + NADH ⇌ Glycerol + NAD+  (cytosol)
   Genes: PQ475_RS18805

12. Glycerol dehydrogenase, EC 1.1.1.6
   Glycerol + NAD+ → Dihydroxyacetone + H+ + NADH  (cytosol)
   Genes: PQ475_RS19000

13. Glycerol kinase, EC 2.7.1.30
   ATP + Glycerol → ADP + Glycerol 3-phosphate + H+  (cytosol)
   Genes: glpK

14. Glycerol-3-phosphatase, EC 3.1.3.21
   Glycerol 3-phosphate + H2O → Glycerol + Phosphate  (cytosol)
   Genes: PQ475_RS10640 or WP_048310527.1

15. Alcohol dehydrogenase (butanol), EC 1.1.1, 1.1.1.-
   NAD+ + Butanol ⇌ Butanal + H+ + NADH  (cytosol)
   Genes: PQ475_RS18805

16. Aldehyde dehydrogenase (butanal, NAD)
   Butanal + H2O + NAD+ → Butyrate (n-C4:0) + 2 H+ + NADH  (cytosol)
   Genes: PQ475_RS20990 or PQ475_RS02950

17. N-acetyl-D-mannosamine kinase, EC 2.7.1.60
   N-Acetyl-D-mannosamine + ATP → N-Acetyl-D-mannosamine 6-phosphate + ADP + H+  (cytosol)
   Genes: hprK

18. N-acetylmannosamine 6-phosphate epimerase, EC 5.1.3.9
   N-Acetyl-D-mannosamine 6-phosphate ⇌ N-Acetyl-D-glucosamine 6-phosphate  (cytosol)

19. N-acetylglucosamine-6-phosphate deacetylase, EC 3.5.1.25
   N-Acetyl-D-glucosamine 6-phosphate + H2O → Acetate + D-Glucosamine 6-phosphate  (cytosol)
   Genes: nagA or nagA

20. Glucosamine-6-phosphate deaminase, EC 3.5.99.6
   D-Glucosamine 6-phosphate + H2O → D-Fructose 6-phosphate + Ammonium  (cytosol)
   Genes: WP_048310819.1 or nagB

21. D-fructose 6-phosphate phosphatase
   D-Fructose 6-phosphate + H2O → D-Fructose + Phosphate  (cytosol)
   Genes: PQ475_RS10640 or WP_048310527.1

22. Hexokinase (D-fructose:ATP), EC 2.7.1.4
   ATP + D-Fructose → ADP + D-Fructose 6-phosphate + H+  (cytosol)
   Genes: PQ475_RS16500

23. Mannitol-1-phosphate 5-dehydrogenase, EC 1.1.1.17
   D-Mannitol 1-phosphate + NAD+ ⇌ D-Fructose 6-phosphate + H+ + NADH  (cytosol)
   Genes: PQ475_RS01155

24. Mannose-6-phosphate isomerase, EC 5.3.1.8
   D-Mannose 6-phosphate ⇌ D-Fructose 6-phosphate  (cytosol)
   Genes: manA

25. L-fucose isomerase, EC 5.3.1.3
   D Arabinose ⇌ D-Ribulose  (cytosol)
   Genes: mutS

26. 3,5-cyclic-nucleotide phosphodiesterase
   H2O + Cyclic diguanosine monophosphate → H+ + 5-Phosphoguanylyl(3->5)guanosine  (cytosol)
   Genes: PQ475_RS10085 or PQ475_RS21395 or PQ475_RS21200 or PQ475_RS20660 or PQ475_RS07590

27. Cytidine hydrolase, EC 3.2.2.8
   Cytidine + H2O → Cytosine + D-Ribose  (cytosol)
   Genes: PQ475_RS19130 or PQ475_RS15575

28. 2-dehydro-3-deoxygluconokinase, EC 2.7.1.45
   2-Dehydro-3-deoxy-D-gluconate + ATP → 2-Dehydro-3-deoxy-D-gluconate 6-phosphate + ADP + H+  (cytosol)
   Genes: PQ475_RS19120

29. Deoxyribokinase, EC 2.7.1.15
   ATP + Deoxyribose → 2-Deoxy-D-ribose 5-phosphate + ADP + H+  (cytosol)
   Genes: rbsK

30. Deoxyribose-phosphate aldolase, EC 4.1.2.4
   2-Deoxy-D-ribose 5-phosphate → Acetaldehyde + Glyceraldehyde 3-phosphate  (cytosol)
   Genes: deoC

31. Aldehyde dehydrogenase (acetaldehyde, NAD), EC 1.2.1.5
   Acetaldehyde + H2O + NAD+ → Acetate + 2 H+ + NADH  (cytosol)
   Genes: PQ475_RS21480 or PQ475_RS20990 or PQ475_RS16505 or PQ475_RS02950

32. 2-dehydro-3-deoxy-6-phosphogalactonate aldolase, EC 4.1.2.55
   2-Dehydro-3-deoxy-D-galactonate 6-phosphate ⇌ Glyceraldehyde 3-phosphate + Pyruvate  (cytosol)
   Genes: WP_084006587.1

33. Tagatose-bisphosphate aldolase, EC 4.1.2.40
   D-Tagatose 1,6-biphosphate ⇌ Dihydroxyacetone phosphate + Glyceraldehyde 3-phosphate  (cytosol)

34. Alkaline phosphatase, EC 3.1.3.2
   Dihydroxyacetone phosphate + H2O → Dihydroxyacetone + Phosphate  (cytosol)
   Genes: PQ475_RS05200

35. Methylisocitrate lyase, EC 4.1.3.30
   Methylisocitrate ⇌ Pyruvate + Succinate  (cytosol)
   Genes: aepX

36. 3-oxoacid CoA-transferase (Succinyl-CoA: 3-methylbutanoate)
   Succinyl-CoA + 3-Methylbutanoic acid ⇌ Succinate + Isovaleryl-CoA  (cytosol)

37. 4-methyl-2-oxopentaoate dehydrogenase (ferredoxin)
   4-Methyl-2-oxopentanoate + CoA + Ferredoxin (oxidized form 4:2) ⇌ CO2 + H+ + Isovaleryl-CoA + Ferredoxin (reduced form 4:2)  (cytosol)

38. Phosphopentomutase 2 (deoxyribose), EC 5.4.2.7
   2-Deoxy-D-ribose 1-phosphate ⇌ 2-Deoxy-D-ribose 5-phosphate  (cytosol)
   Genes: deoB

39. Beta-fructofuranosidase, EC 3.2.1.26
   H2O + Sucrose 6-phosphate → D-Fructose + D-Glucose 6-phosphate  (cytosol)
   Genes: PQ475_RS21360

40. Phosphoglucomutase, EC 5.4.2.5
   D-Glucose 1-phosphate ⇌ D-Glucose 6-phosphate  (cytosol)
   Genes: glmM

41. Alpha,alpha-trehalose-phosphate synthase (UDP-forming), EC 2.4.1.15
   D-Glucose 6-phosphate + UDPglucose → H+ + Alpha,alpha'-Trehalose 6-phosphate + UDP  (cytosol)

42. Trehalose-6-phosphate hydrolase, EC 3.2.1.93
   H2O + Alpha,alpha'-Trehalose 6-phosphate → D-Glucose 6-phosphate + D-Glucose  (cytosol)
   Genes: PQ475_RS03205

43. Fructose-1-phosphate kinase, EC 2.7.1.56
   ATP + D-Fructose 1-phosphate → ADP + D-Fructose 1,6-bisphosphate + H+  (cytosol)
   Genes: pfkB

44. Galactonate dehydratase, EC 4.2.1.6
   D-Galactonate → 2-Dehydro-3-deoxy-D-galactonate + H2O  (cytosol)
   Genes: PQ475_RS16715 or WP_084006587.1

45. 2-dehydro-3-deoxygalactonokinase, EC 2.7.1.58
   2-Dehydro-3-deoxy-D-galactonate + ATP → 2-Dehydro-3-deoxy-D-galactonate 6-phosphate + ADP + H+  (cytosol)
   Genes: PQ475_RS16720

46. A-galactosidase (melibiose), EC 3.2.1.22
   H2O + Melibiose → D-Galactose + D-Glucose  (cytosol)
   Genes: PQ475_RS06010 or PQ475_RS04800 or PQ475_RS18895

47. Galactokinase, EC 2.7.1.6
   ATP + D-Galactose ⇌ ADP + Alpha-D-Galactose 1-phosphate + H+  (cytosol)
   Genes: PQ475_RS04805

48. UDPglucose--hexose-1-phosphate uridylyltransferase, EC 2.7.7.12
   Alpha-D-Galactose 1-phosphate + UDPglucose ⇌ D-Glucose 1-phosphate + UDPgalactose  (cytosol)

49. UDPglucose 4-epimerase, EC 5.1.3.2
   UDPglucose ⇌ UDPgalactose  (cytosol)
   Genes: PQ475_RS08065 or PQ475_RS19800 or galE or galE or PQ475_RS16680 or PQ475_RS02440 or WP_084006417.1

50. Hydroxypyruvate isomerase, EC 5.3.1.22
   Hydroxypyruvate ⇌ 2-Hydroxy-3-oxopropanoate  (cytosol)

51. Tartronate semialdehyde reductase, EC 1.1.1.60
   2-Hydroxy-3-oxopropanoate + H+ + NADH ⇌ (R)-Glycerate + NAD+  (cytosol)
   Genes: WP_084006586.1

52. Hydroxypyruvate reductase (NADH), EC 1.1.1.81
   H+ + Hydroxypyruvate + NADH → (R)-Glycerate + NAD+  (cytosol)
   Genes: PQ475_RS19215

53. Hydroxypyruvate reductase (NADPH), EC 1.1.1.81
   H+ + Hydroxypyruvate + NADPH → (R)-Glycerate + NADP+  (cytosol)
   Genes: PQ475_RS19215

54. Ketoinositol reductase
   Myo-Inositol + NADP+ ⇌ H+ + NADPH + 2-Inosose  (cytosol)
   Genes: PQ475_RS11380 or WP_084006625.1

55. B-galactosidase, EC 3.2.1.23
   H2O + Lactose → D-Galactose + D-Glucose  (cytosol)
   Genes: PQ475_RS19150 or PQ475_RS18875

56. B-galactosidase, EC 3.2.1.23
   H2O + Lactose → D-Galactose + D-Glucose  (periplasm)
   Genes: PQ475_RS19150

57. Lactaldehyde dehydrogenase, EC 1.2.1.22
   H2O + L-Lactaldehyde + NAD+ → 2 H+ + L-Lactate + NADH  (cytosol)
   Genes: aldA or PQ475_RS20990 or PQ475_RS02950

58. Maltodextrin glucosidase (maltoheptaose), EC 3.2.1.20
   H2O + Maltoheptaose → D-Glucose + Maltohexaose  (cytosol)
   Genes: PQ475_RS06010 or PQ475_RS03205

59. Maltodextrin glucosidase (maltohexaose), EC 3.2.1.20
   H2O + Maltohexaose → D-Glucose + Maltopentaose  (cytosol)
   Genes: PQ475_RS06010 or PQ475_RS03205

60. Maltodextrin glucosidase (maltopentaose), EC 3.2.1.74
   H2O + Maltopentaose → D-Glucose + Maltotetraose  (cytosol)
   Genes: PQ475_RS06010 or PQ475_RS03205

61. Maltodextrin glucosidase (maltotetraose)
   H2O + Maltotetraose → D-Glucose + Maltotriose  (cytosol)
   Genes: PQ475_RS07620 or PQ475_RS06010 or PQ475_RS03205

62. Maltodextrin glucosidase (maltotriose), EC 3.2.1.20
   H2O + Maltotriose → D-Glucose + Maltose  (cytosol)
   Genes: PQ475_RS07620 or PQ475_RS06010 or PQ475_RS03205

63. Maltose trehalose isomerase, EC 5.4.99.16
   Trehalose ⇌ Maltose  (cytosol)
   Genes: PQ475_RS18725

64. Methylmalonyl-CoA mutase, EC 5.4.99.2
   Succinyl-CoA → (R)-Methylmalonyl-CoA  (cytosol)
   Genes: PQ475_RS13730 and mce

65. Methylmalonyl-CoA epimerase, EC 5.1.99.1
   (R)-Methylmalonyl-CoA ⇌ (S)-Methylmalonyl-CoA  (cytosol)
   Genes: PQ475_RS11945 or PQ475_RS04730

66. Methylmalonyl-CoA decarboxylase, EC 4.1.1.9
   H+ + (S)-Methylmalonyl-CoA → CO2 + Propanoyl-CoA  (cytosol)

67. 2-methylcitrate synthase, EC 2.3.3.5
   H2O + Oxaloacetate + Propanoyl-CoA → 2-Methylcitrate + CoA + H+  (cytosol)

68. Phosphate acetyltransferase, EC 2.3.1.8
   Phosphate + Propanoyl-CoA → CoA + Propanoyl phosphate  (cytosol)
   Genes: pta

69. Propionate kinase, EC 2.7.2.15
   ADP + Propanoyl phosphate ⇌ ATP + Propionate (n-C3:0)  (cytosol)
   Genes: PQ475_RS15930

70. Phosphofructokinase, EC 2.7.1.56
   ATP + D-Tagatose 6-phosphate → ADP + H+ + D-Tagatose 1,6-biphosphate  (cytosol)
   Genes: WP_048309433.1 or PQ475_RS16915 or pfkA

71. Phosphoglycolate phosphatase, EC 3.1.3.18
   2-Phosphoglycolate + H2O → Glycolate + Phosphate  (cytosol)
   Genes: PQ475_RS13015 or PQ475_RS07125 or ppaX

72. Glycolate oxidase
   Glycolate + Ubiquinone-8 → Glyoxylate + Ubiquinol-8  (cytosol)
   Genes: PQ475_RS11300 and PQ475_RS11295 and WP_048309439.1

73. Glycolate oxidase
   Glycolate + Menaquinone 8 → Glyoxylate + Menaquinol 8  (cytosol)
   Genes: PQ475_RS11300 and PQ475_RS11295 and WP_048309439.1

74. Glycolate oxidase
   2-Demethylmenaquinone 8 + Glycolate → 2-Demethylmenaquinol 8 + Glyoxylate  (cytosol)
   Genes: PQ475_RS11300 and PQ475_RS11295 and WP_048309439.1

75. Phosphomannomutase, EC 5.4.2.8
   D-Mannose 1-phosphate ⇌ D-Mannose 6-phosphate  (cytosol)
   Genes: PQ475_RS02805

76. Mannose 6-phosphate phosphatase
   H2O + D-Mannose 6-phosphate → D-Mannose + Phosphate  (cytosol)
   Genes: PQ475_RS10640 or WP_048310527.1 or PQ475_RS17240

77. Hexokinase (D-mannose:ATP), EC 2.7.1.7
   ATP + D-Mannose → ADP + H+ + D-Mannose 6-phosphate  (cytosol)

78. Sucrose hydrolyzing enzyme, EC 3.2.1.48
   H2O + Sucrose → D-Fructose + D-Glucose  (cytosol)
   Genes: PQ475_RS03205

79. Uridine hydrolase, EC 3.2.2.3
   H2O + Uridine → D-Ribose + Uracil  (cytosol)
   Genes: PQ475_RS19130 or PQ475_RS15575

Genes: PQ475_RS19215, PQ475_RS11755, PQ475_RS09905, PQ475_RS15575, nagA, PQ475_RS18805, PQ475_RS21480, PQ475_RS20990, PQ475_RS16505, PQ475_RS02950, PQ475_RS05200, hprK, mutS, PQ475_RS10085, PQ475_RS21395, PQ475_RS21200, PQ475_RS20660, PQ475_RS07590, PQ475_RS19130, PQ475_RS16720, PQ475_RS19120, WP_084006587.1, rbsK, deoC, PQ475_RS10640, WP_048310527.1, PQ475_RS21360, pfkB, WP_048310819.1, nagB, PQ475_RS16715, PQ475_RS04805, PQ475_RS06010, PQ475_RS04800, PQ475_RS18895, PQ475_RS19000, PQ475_RS11300, PQ475_RS11295, WP_048309439.1, glpK, gntK, PQ475_RS16500, PQ475_RS11380, WP_084006625.1, PQ475_RS19150, PQ475_RS18875, aldA, PQ475_RS05680, PQ475_RS01155, manA, aepX, PQ475_RS07620, PQ475_RS03205, PQ475_RS11945, PQ475_RS04730, PQ475_RS13730, mce, PQ475_RS17240, PQ475_RS18725, WP_048309433.1, PQ475_RS16915, pfkA, PQ475_RS13015, PQ475_RS07125, ppaX, glmM, PQ475_RS02805, PQ475_RS15930, deoB, pta, WP_084006586.1, PQ475_RS08065, PQ475_RS19800, galE, PQ475_RS16680, PQ475_RS02440, WP_084006417.1